Cardiolipin Biosynthesis CL(18:1(9Z)/18:1(11Z)/18:1(9Z)/18:1(11Z)) (SMP0070880, PW071896)

Organism: Mus musculus
Category: Metabolic

Reactions and transport
1. NADH + Dihydroxyacetone phosphate + Hydrogen Ion => NAD + Glycerol 3-phosphate; enzyme: Glycerol-3-phosphate dehydrogenase [NAD(+)], cytoplasmic (Gpd1)
2. Oleoyl-CoA + Glycerol 3-phosphate => Coenzyme A + LPA(18:1(9Z)/0:0); enzyme: Glycerol-3-phosphate acyltransferase 1, mitochondrial (Gpam)
3. LPA(18:1(9Z)/0:0) + cis-Vaccenoyl-CoA => Coenzyme A + PA(18:1(9Z)/18:1(11Z)); enzyme: 1-acyl-sn-glycerol-3-phosphate acyltransferase epsilon (Agpat5)
4. Transport: PA(18:1(9Z)/18:1(11Z)) [Mitochondrial Outer Membrane] => PA(18:1(9Z)/18:1(11Z)) [Mitochondrial Inner Membrane]
5. Cytidine triphosphate + PA(18:1(9Z)/18:1(11Z)) => CDP-DG(18:1(9Z)/18:1(11Z)) + Pyrophosphate; enzyme: Phosphatidate cytidylyltransferase 2 (Cds2); EC 2.7.7.41
6. CDP-DG(18:1(9Z)/18:1(11Z)) + Glycerol 3-phosphate => Cytidine monophosphate + PGP(18:1(9Z)/18:1(11Z)); enzyme: CDP-diacylglycerol--glycerol-3-phosphate 3-phosphatidyltransferase, mitochondrial (Pgs1); EC 2.7.8.5
7. Water + PGP(18:1(9Z)/18:1(11Z)) => PG(18:1(9Z)/18:1(11Z)) + Phosphate; enzyme: Phosphatidylglycerophosphatase and protein-tyrosine phosphatase 1 (Ptpmt1)
8. CDP-DG(18:1(9Z)/18:1(11Z)) + PG(18:1(9Z)/18:1(11Z)) => Cytidine monophosphate + CL(18:1(9Z)/18:1(11Z)/18:1(9Z)/18:1(11Z)); enzyme: Cardiolipin synthase (CMP-forming) (Crls1)

Linked pathways
Glycolysis via Dihydroxyacetone phosphate

Proteins
Glycerol-3-phosphate acyltransferase 1, mitochondrial (Gpam, Q61586); Phosphatidylglycerophosphatase and protein-tyrosine phosphatase 1 (Ptpmt1, Q66GT5); CDP-diacylglycerol--glycerol-3-phosphate 3-phosphatidyltransferase, mitochondrial (Pgs1, Q8BHF7); Phosphatidate cytidylyltransferase 2 (Cds2, Q99L43); 1-acyl-sn-glycerol-3-phosphate acyltransferase epsilon (Agpat5, Q9D1E8); Cardiolipin synthase (CMP-forming) (Crls1, Q80ZM8); Glycerol-3-phosphate dehydrogenase [NAD(+)], cytoplasmic (Gpd1, P13707)

Metabolites
CDP-DG(18:1(9Z)/18:1(11Z)); CL(18:1(9Z)/18:1(11Z)/18:1(9Z)/18:1(11Z)); Coenzyme A; Cytidine monophosphate; Cytidine triphosphate; Dihydroxyacetone phosphate; Glycerol 3-phosphate; Hydrogen Ion; LPA(18:1(9Z)/0:0); NAD; NADH; Oleoyl-CoA; PA(18:1(9Z)/18:1(11Z)); PG(18:1(9Z)/18:1(11Z)); PGP(18:1(9Z)/18:1(11Z)); Phosphate; Pyrophosphate; Water; cis-Vaccenoyl-CoA

Summary
Cardiolipin (CL) is an important component of the inner mitochondrial membrane where it constitutes about 20% of the total lipid composition. It is essential for the optimal function of numerous enzymes that are involved in mitochondrial energy metabolism (Wikipedia). Cardiolipin biosynthesis occurs mainly in the mitochondria, but there also exists an alternative synthesis route for CDP-diacylglycerol that takes place in the endoplasmic reticulum. This second route may supplement this pathway. All membrane-localized enzymes are coloured dark green in the image. First, dihydroxyacetone phosphate (or glycerone phosphate) from glycolysis is used by the cytosolic enzyme glycerol-3-phosphate dehydrogenase [NAD(+)] to synthesize sn-glycerol 3-phosphate. Second, the mitochondrial outer membrane enzyme glycerol-3-phosphate acyltransferase esterifies an acyl-group to the sn-1 position of sn-glycerol 3-phosphate to form 1-acyl-sn-glycerol 3-phosphate (lysophosphatidic acid or LPA). Third, the enzyme 1-acyl-sn-glycerol-3-phosphate acyltransferase converts LPA into phosphatidic acid (PA or 1,2-diacyl-sn-glycerol 3-phosphate) by esterifying an acyl-group to the sn-2 position of the glycerol backbone. PA is then transferred to the inner mitochondrial membrane to continue cardiolipin synthesis. Fourth, magnesium-dependent phosphatidate cytidylyltransferase catalyzes the conversion of PA into CDP-diacylglycerol. Fifth, CDP-diacylglycerol--glycerol-3-phosphate 3-phosphatidyltransferase synthesizes phosphatidylglycerophosphate (PGP). Sixth, phosphatidylglycerophosphatase and protein-tyrosine phosphatase dephosphorylates PGP to form phosphatidylglycerol (PG). Last, cardiolipin synthase catalyzes the synthesis of cardiolipin by transferring a phosphatidyl group from a second CDP-diacylglycerol to PG. It requires a divalent metal cation cofactor.